One subsystem of ThominisUnknown (maureencarey/paradigm), a genome-scale metabolic model of an organism or community that the file does not name: 3 reactions.
The model file names no subsystems; reactions are grouped by the subsystem or pathway that their identifiers have in BiGG, VMH, KEGG or MetaCyc, so a group may be only a fragment of its pathway.

- 2-Oxobutanoate + H+ + Pyruvate => (S)-2-Aceto-2-hydroxybutanoate + CO2 in the cytosol. 2-aceto-2-hydroxybutanoate synthase (EC 2.2.1.6), no gene assigned.
- (S)-2-Aceto-2-hydroxybutanoate + H+ + NADPH => (R)-2,3-Dihydroxy-3-methylpentanoate + NADP+ in the cytosol. Ketol-acid reductoisomerase (2-Acetolactate) (EC 1.1.1.86), no gene assigned.
- (R)-2,3-Dihydroxy-3-methylpentanoate => (S)-3-Methyl-2-oxopentanoate + H2O in the cytosol. Dihydroxy-acid dehydratase (2,3-dihydroxy-3-methylpentanoate) (EC 4.2.1.9), no gene assigned.

Subsystem: Valine, leucine, and isoleucine metabolism